One subsystem of SRR9219961.asm1 (Gibbons-Lab/2021_microbiome_course_data), a genome-scale metabolic model of an organism or community that the file does not name: 4 reactions and 3 genes.
The model file names no subsystems; reactions are grouped by the subsystem or pathway that their identifiers have in BiGG, VMH, KEGG or MetaCyc, so a group may be only a fragment of its pathway.

reaction | equation | compartment | EC | gene rule | PMID
Selenate adenylyltransferase | ATP + H+ + Selenate => Adenylylselenate + Diphosphate | cytosol | 2.7.7.4 | k141_201_109 | -
Adenylyl-selenate kinase | Adenylylselenate + ATP => 3'-Phosphoadenylylselenate + ADP + H+ | cytosol | 2.7.1.25 | k141_201_109 | -
O3-Acetyl-L-serine acetate-lyase (adding hydrogen sulfide), cytosol | O-Acetyl-L-serine + Selenide => Acetate + Selenocysteine | cytosol | 2.5.1.47 | k141_75_49 | -
Selenocysteine lyase (nadph) | NADPH + Selenocysteine => L-Alanine + NADP+ + Selenide | cytosol | - | k141_194_3 | -

Genes: k141_75_49, k141_201_109, k141_194_3

Subsystem: Selenoamino acid metabolism